Glutathione metabolism in Limosilactobacillus reuteri
Subsystem of Lactobacillus reuteri strain 601g (Tjmoutinho/Lactobacillus), a genome-scale metabolic model of Limosilactobacillus reuteri. It holds 4 reactions and 5 genes.
The model file names no subsystems; reactions are grouped by the subsystem or pathway that their identifiers have in BiGG, VMH, KEGG or MetaCyc, so a group may be only a fragment of its pathway.

1. L-cysteinylglycine dipeptidase (rxn00650_c), EC 3.4.11.1, 3.4.11.2, 3.4.11.23
   H2O + Cys-Gly <=> Glycine + L-Cysteine  (cytosol)
   Genes: 1598_._320_._peg_._810 or 1598_._320_._peg_._2219

2. L-Glutamate:L-cysteine gamma-ligase (ADP-forming) (rxn00646_c), EC 6.3.2.2
   ATP + L-Glutamate + L-Cysteine => ADP + Phosphate + H+ + gamma-Glutamylcysteine  (cytosol)
   Genes: 1598_._320_._peg_._476 or 1598_._320_._peg_._820

3. glutathione gamma-glutamylaminopeptidase (rxn00350_c), EC 2.3.2.2, 3.4.19.13
   L-Glutamate + Cys-Gly => H2O + GSH  (cytosol)

4. Thiosulfate:thiol sulfurtransferase (rxn06060_c), EC 2.8.1.3
   2 GSH + H2S2O3 <=> H+ + Sulfite + Oxidized glutathione + H2S  (cytosol)
   Genes: 1598_._320_._peg_._1358